Starch and sucrose metabolism in Rubrobacter xylanophilus DSM 9941
Subsystem of KBase model GCF_000014185.1, a genome-scale metabolic model of Rubrobacter xylanophilus DSM 9941. It holds 8 reactions and 8 genes.
The model file names no subsystems; reactions are grouped by the subsystem or pathway that their identifiers have in BiGG, VMH, KEGG or MetaCyc, so a group may be only a fragment of its pathway.

1. maltose glucohydrolase (rxn00022_c0), EC 3.2.1.20
   H2O + Maltose => 2 D-Glucose  (cytosol)
   Genes: RXYL_RS10535 or RXYL_RS15825

2. Amylomaltase (maltotetraose) (rxn08127_c0), EC 2.4.1.25, 2.4.1.8, 3.2.1.20
   Maltose + Maltotetraose <=> D-Glucose + Maltopentaose  (cytosol)
   Genes: RXYL_RS01275

3. Amylomaltase (maltopentaose) (rxn08128_c0), EC 2.4.1.25, 2.4.1.8, 3.2.1.20
   Maltose + Maltopentaose <=> D-Glucose + Maltohexaose  (cytosol)
   Genes: RXYL_RS01275

4. Amylomaltase (maltotriose) (rxn08126_c0), EC 2.4.1.25, 2.4.1.8, 3.2.1.20
   Maltose + Amylotriose <=> D-Glucose + Maltotetraose  (cytosol)
   Genes: RXYL_RS01275

5. alpha,alpha-Trehalose-6-phosphate phosphoglucohydrolase (rxn00606_c0), EC 3.2.1.122, 3.2.1.93
   D-Glucose + D-glucose-6-phosphate => H2O + Trehalose 6-phosphate  (cytosol)

6. Trehalose-6-phosphate phosphohydrolase (rxn02004_c0), EC 3.1.3.12
   H2O + Trehalose 6-phosphate => Phosphate + TRHL  (cytosol)
   Genes: RXYL_RS14855

7. Maltose alpha-D-glucosylmutase (rxn01134_c0), EC 5.4.99.16
   Maltose <=> TRHL  (cytosol)
   Genes: RXYL_RS14865 and RXYL_RS01585 and RXYL_RS15380

8. beta-D-Glucose 1-phosphate 1,6-phosphomutase (rxn01967_c0), EC 5.4.2.6
   beta-D-Glucose 1-phosphate <=> beta-D-Glucose 6-phosphate  (cytosol)
   Genes: RXYL_RS10545

Genes: RXYL_RS10535, RXYL_RS15825, RXYL_RS01275, RXYL_RS14865, RXYL_RS01585, RXYL_RS15380, RXYL_RS14855, RXYL_RS10545